Vitamin B12 metabolism in Phocaeicola massiliensis
Subsystem of Bacteroides_massiliensis_B846dnLKV334 (opencobra/cobratoolbox), a genome-scale metabolic model of Phocaeicola massiliensis. It holds 16 reactions and 16 genes.

1. Cobinamide adenyltransferase (CBIAT), EC 2.5.1.17
   ATP + Cobinamide + H+ ⇌ Adenosyl cobinamide + triphosphate(5-)  (cytosol)
   Genes: g.29559.CDS.2993 or g.29559.CDS.3676

2. Adenosyl cobinamide kinase (ADOCBIK), EC 2.7.1.156
   Adenosyl cobinamide + ATP → Adenosyl cobinamide phosphate + ADP + H+  (cytosol)
   Genes: g.29559.CDS.780

3. Adenosyl cobinamide phosphate guanyltransferase (ACBIPGT), EC 2.7.7.62
   Adenosyl cobinamide phosphate + GTP + H+ → Adenosine-GDP-cobinamide + Diphosphate  (cytosol)
   Genes: 1121098.3.peg.988

4. Adenosylcobalamin 5-phosphate synthase (ADOCBLS), EC 2.7.8.26
   Adenosine-GDP-cobinamide + N1-(alpha-D-ribosyl)-5,6-dimethylbenzimidazole → Adenosylcobalamin + GMP + H+  (cytosol)
   Genes: 1121098.3.peg.986

5. Adenosyl cobinamide kinase (GTP) (ADOCBIK2)
   Adenosyl cobinamide + GTP → Adenosyl cobinamide phosphate + GDP + H+  (cytosol)
   Genes: g.29559.CDS.780

6. precorrin-8X methylmutase (CPC8MM), EC 5.4.99.60
   cobalt-precorrin 8 ⇌ Cobyrinate  (cytosol)
   Genes: g.29559.CDS.1973

7. Cob(II)yrinate a,c-diamide synthase (glutamine-hydrolysing) (CYRDAS)
   2 ATP + Cobyrinate + 2 L-glutamine + H2O → 2 ADP + Cob(II)yrinate a,c diamide + 2 L-glutamate(1-) + H+ + Diphosphate  (cytosol)
   Genes: 1121098.3.peg.981

8. cob(II)yrinic acid a,c-diamide reductase (CYRDAR)
   2 Cob(II)yrinate a,c diamide + NADH → 2 Cob(I)yrinate a,c diamide + H+ + NAD+  (cytosol)
   Genes: 1121098.3.peg.2702 or 1121098.3.peg.3577

9. cob(I)yrinic acid a,c-diamide adenosyltransferase (CYRDAAT), EC 2.5.1.17
   ATP + Cob(I)yrinate a,c diamide + H+ → Adenosyl cobyrinate diamide + triphosphate(5-)  (cytosol)
   Genes: 1121098.3.peg.2702 or 1121098.3.peg.3577

10. adenosylcobyric acid synthase (glutamine-hydrolysing) (ADCYRS), EC 6.3.5.10
   Adenosyl cobyrinate diamide + 4 ATP + 4 L-glutamine + 4 H2O → adenosyl-cobyric acid + 4 ADP + 4 L-glutamate(1-) + 4 H+ + 4 phosphate  (cytosol)
   Genes: 1121098.3.peg.982

11. adenosylcobinamide-phosphate synthase (ADCPS1), EC 6.3.1.10
   adenosyl-cobyric acid + 1-Aminopropan-2-ol + ATP → Adenosyl cobinamide + ADP + H+ + phosphate  (cytosol)
   Genes: g.29559.CDS.424

12. adenosylcobinamide-phosphate synthase (ADCPS2), EC 6.3.1.10
   adenosyl-cobyric acid + D-1-Aminopropan-2-ol O-phosphate + ATP → Adenosyl cobinamide phosphate + ADP + H+ + phosphate  (cytosol)
   Genes: 1121098.3.peg.984

13. precorrin-8X methylmutase (PC8XM), EC 5.4.99.61
   H+ + Precorrin 8 → Hydrogenobyrinate  (cytosol)
   Genes: g.29559.CDS.1973

14. Hydrogenobyrinate  <=> Hydrogenobyrinate a,c diamide (R05224)
   2 ATP + 2 L-glutamine + H2O + Hydrogenobyrinate → 2 ADP + 2 L-glutamate(1-) + H+ + Hydrogenobyrinate a,c diamide + Diphosphate  (cytosol)
   Genes: g.29559.CDS.971

15. alpha-ribazole 5-phosphate phosphatase (RZ5PP), EC 3.1.3.73
   N1-(5-Phospho-alpha-D-ribosyl)-5,6-dimethylbenzimidazole + H2O → phosphate + N1-(alpha-D-ribosyl)-5,6-dimethylbenzimidazole  (cytosol)
   Genes: g.29559.CDS.16 or g.29559.CDS.515

16. threonine-phosphate decarboxylase (THRPD)
   H+ + L-Threonine O-3-phosphate → D-1-Aminopropan-2-ol O-phosphate + CO2  (cytosol)
   Genes: g.29559.CDS.657